One subsystem of KBase model GCF_000959725.1, a genome-scale metabolic model of Burkholderia gladioli: 63 reactions and 63 genes.
The model file names no subsystems; reactions are grouped by the subsystem or pathway that their identifiers have in BiGG, VMH, KEGG or MetaCyc, so a group may be only a fragment of its pathway.

1. guanosine-3',5'-bis(diphosphate) 3'-diphosphohydrolase, EC 3.1.7.2
   H2O + Guanosine 3',5'-bis(diphosphate) => PPi + GDP  (cytosol)
   Genes: BM43_RS28155

2. ATP:AMP phosphotransferase, EC 2.7.4.3
   ATP + AMP + H+ <=> 2 ADP  (cytosol)
   Genes: BM43_RS20525

3. (S)(+)-Allantoin racemase, EC 5.1.99.3
   Allantoin <=> (R)-Allantoin  (cytosol)
   Genes: BM43_RS35410

4. AMP phosphoribohydrolase, EC 3.2.2.4
   H2O + AMP <=> ribose-5-phosphate + Adenine  (cytosol)
   Genes: BM43_RS09580

5. Adenosine ribohydrolase, EC 3.2.2.1, 3.2.2.7, 3.2.2.8
   H2O + Adenosine <=> D-Ribose + Adenine  (cytosol)
   Genes: BM43_RS24860 and BM43_RS06400

6. Xanthosine ribohydrolase, EC 3.2.2.1, 3.2.2.8
   H2O + Xanthosine <=> D-Ribose + XAN  (cytosol)
   Genes: BM43_RS24860 and BM43_RS06400

7. Inosine ribohydrolase, EC 3.2.2.1, 3.2.2.2, 3.2.2.8
   H2O + Inosine <=> D-Ribose + HYXN  (cytosol)
   Genes: BM43_RS24860 and BM43_RS06400

8. Guanosine ribohydrolase, EC 3.2.2.1, 3.2.2.8
   H2O + Guanosine <=> D-Ribose + Guanine  (cytosol)
   Genes: BM43_RS24860 and BM43_RS06400

9. guanosine:phosphate alpha-D-ribosyltransferase, EC 2.4.2.1, 2.4.2.15
   Phosphate + Guanosine <=> Guanine + Ribose 1-phosphate  (cytosol)
   Genes: BM43_RS03060

10. GMP:diphosphate 5-phospho-alpha-D-ribosyltransferase, EC 2.4.2.22, 2.4.2.7, 2.4.2.8
   PRPP + Guanine => PPi + H+ + GMP  (cytosol)
   Genes: BM43_RS26305

11. ATP:GMP phosphotransferase, EC 2.7.4.8
   ATP + H+ + GMP <=> ADP + GDP  (cytosol)
   Genes: BM43_RS28145

12. Deoxyguanosine:orthophosphate ribosyltransferase, EC 2.4.2.1, 2.4.2.4
   Phosphate + Deoxyguanosine <=> Guanine + deoxyribose-1-phosphate  (cytosol)
   Genes: BM43_RS03060

13. Guanine aminohydrolase, EC 3.5.4.3
   H2O + H+ + Guanine => NH3 + XAN  (cytosol)
   Genes: BM43_RS28225 and BM43_RS35370

14. hypoxanthine:NAD+ oxidoreductase, EC 1.17.1.4
   H2O + NAD + HYXN <=> NADH + H+ + XAN  (cytosol)
   Genes: BM43_RS11410 or BM43_RS27410 or BM43_RS27405 or BM43_RS27405

15. xanthine:NAD+ oxidoreductase, EC 1.1.1.204, 1.17.1.4
   H2O + NAD + XAN => NADH + H+ + Urate  (cytosol)
   Genes: BM43_RS11410 or (BM43_RS27410 and BM43_RS27405)

16. XMP:pyrophosphate phosphoribosyltransferase, EC 2.4.2.22, 2.4.2.8
   PRPP + XAN => PPi + H+ + XMP  (cytosol)
   Genes: BM43_RS26305

17. IMP:NAD+ oxidoreductase, EC 1.1.1.205
   H2O + NAD + IMP <=> NADH + H+ + XMP  (cytosol)
   Genes: BM43_RS35755 and BM43_RS33135

18. Xanthosine-5'-phosphate:ammonia ligase (AMP-forming), EC 6.3.4.1, 6.3.5.2
   ATP + NH3 + XMP => PPi + AMP + 3 H+ + GMP  (cytosol)

19. Xanthosine:orthophosphate ribosyltransferase, EC 2.4.2.-, 2.4.2.1
   Phosphate + Xanthosine <=> XAN + Ribose 1-phosphate  (cytosol)
   Genes: BM43_RS03060

20. inosine:phosphate alpha-D-ribosyltransferase, EC 2.4.2.1, 2.4.2.15
   Phosphate + Inosine <=> HYXN + Ribose 1-phosphate  (cytosol)
   Genes: BM43_RS03060

21. IMP:diphosphate phospho-D-ribosyltransferase, EC 2.4.2.8
   PRPP + HYXN => PPi + H+ + IMP  (cytosol)
   Genes: BM43_RS26305

22. IMP:L-aspartate ligase (GDP-forming), EC 6.3.4.4
   GTP + L-Aspartate + IMP => Phosphate + GDP + 2 H+ + Adenylosuccinate  (cytosol)
   Genes: BM43_RS34595

23. N6-(1,2-dicarboxyethyl)AMP AMP-lyase (fumarate-forming), EC 4.3.2.2
   Adenylosuccinate <=> AMP + Fumarate  (cytosol)
   Genes: BM43_RS26625

24. 1-(5'-Phosphoribosyl)-5-amino-4-(N-succinocarboxamide)-imidazole AMP-lyase, EC 4.3.2.2
   SAICAR <=> H+ + Fumarate + AICAR  (cytosol)
   Genes: BM43_RS26625

25. 10-Formyltetrahydrofolate:5'-phosphoribosyl-5-amino-4-imidazolecarboxamide formyltransferase, EC 2.1.2.3
   10-Formyltetrahydrofolate + AICAR <=> Tetrahydrofolate + FAICAR  (cytosol)
   Genes: BM43_RS26745

26. 10-Formyltetrahydrofolate:5'-phosphoribosylglycinamide formyltransferase, EC 2.1.2.2
   10-Formyltetrahydrofolate + GAR <=> H+ + Tetrahydrofolate + N-Formyl-GAR  (cytosol)
   Genes: BM43_RS20320

27. 5'-Phosphoribosylformylglycinamide:L-glutamine amido-ligase (ADP-forming), EC 6.3.5.3
   H2O + ATP + L-Glutamine + N-Formyl-GAR => ADP + Phosphate + L-Glutamate + H+ + 5'-Phosphoribosylformylglycinamidine  (cytosol)
   Genes: BM43_RS35130

28. 2-(Formamido)-N1-(5-phosphoribosyl)acetamidine cyclo-ligase (ADP-forming), EC 6.3.3.1
   ATP + 5'-Phosphoribosylformylglycinamidine <=> ADP + Phosphate + H+ + AIR  (cytosol)
   Genes: BM43_RS27070

29. IMP 1,2-hydrolase (decyclizing), EC 2.1.2.3, 3.5.4.10
   H2O + IMP <=> FAICAR  (cytosol)
   Genes: BM43_RS26745

30. Deoxyinosine:orthophosphate ribosyltransferase, EC 2.4.2.1, 2.4.2.4
   Phosphate + Deoxyinosine <=> HYXN + deoxyribose-1-phosphate  (cytosol)
   Genes: BM43_RS03060

31. Deoxyadenosine:orthophosphate ribosyltransferase, EC 2.4.2.1
   Phosphate + Deoxyadenosine <=> Adenine + deoxyribose-1-phosphate  (cytosol)
   Genes: BM43_RS03060

32. AMP:diphosphate phospho-D-ribosyltransferase, EC 2.4.2.7, 2.4.2.8
   PRPP + Adenine => PPi + AMP + H+  (cytosol)
   Genes: BM43_RS21660

33. Adenosine:phosphate alpha-D-ribosyltransferase, EC 2.4.2.1
   Phosphate + Adenosine <=> Adenine + Ribose 1-phosphate  (cytosol)
   Genes: BM43_RS03060

34. 1-(5-Phospho-D-ribosyl)-5-amino-4-imidazolecarboxylate carboxy-lyase, EC 4.1.1.21
   H+ + 5'-Phosphoribosyl-4-carboxy-5-aminoimidazole => CO2 + AIR  (cytosol)
   Genes: (BM43_RS20850 and BM43_RS20855) or BM43_RS20850 or BM43_RS20855

35. Allantoate amidinohydrolase, EC 3.5.3.4
   H2O + Allantoate <=> Urea + Ureidoglycolate  (cytosol)
   Genes: BM43_RS26540 and BM43_RS35395

36. Urea amidohydrolase, EC 3.5.1.5
   H2O + 2 H+ + Urea => CO2 + 2 NH3  (cytosol)
   Genes: (BM43_RS27690 and BM43_RS27700 and BM43_RS27695) or (BM43_RS27680 and BM43_RS27705 and BM43_RS27675 and BM43_RS27685)

37. (S)-ureidoglycolate amidohydrolase (decarboxylating), EC 3.5.1.116, 3.5.3.19
   H2O + 2 H+ + Ureidoglycolate => CO2 + 2 NH3 + Glyoxalate  (cytosol)
   Genes: BM43_RS26545 and BM43_RS35390

38. (S)-Ureidoglycolate:NADP+ oxidoreductase, EC 1.1.1.154
   NADP + Ureidoglycolate <=> NADPH + H+ + Oxalurate  (cytosol)
   Genes: BM43_RS33670

39. (S)-Ureidoglycolate:NAD+ oxidoreductase, EC 1.1.1.154, 1.1.1.350
   NAD + Ureidoglycolate <=> NADH + H+ + Oxalurate  (cytosol)
   Genes: BM43_RS33670

40. rxn04457
   5-Hydroxy-2-oxo-4-ureido-2,5-dihydro-1H-imidazole-5-carboxylate => CO2 + (R)-Allantoin  (cytosol)

41. ATP:deoxyguanosine 5'-phosphotransferase, EC 2.7.1.113
   ATP + Deoxyguanosine <=> ADP + H+ + dGMP  (cytosol)
   Genes: BM43_RS27045

42. ATP:(d)GMP phosphotransferase, EC 2.7.4.12, 2.7.4.8
   ATP + H+ + dGMP <=> ADP + dGDP  (cytosol)
   Genes: BM43_RS28145

43. ATP:dGDP phosphotransferase, EC 2.7.4.6
   ATP + dGDP <=> ADP + dGTP  (cytosol)
   Genes: BM43_RS34665

44. 5-phosphoribosylamine:diphosphate phospho-alpha-D-ribosyltransferase (glutamate-amidating), EC 2.4.2.14
   H2O + L-Glutamine + PRPP => PPi + L-Glutamate + H+ + 5-Phosphoribosylamine  (cytosol)
   Genes: BM43_RS08130

45. 5-Phospho-D-ribosylamine:glycine ligase (ADP-forming), EC 6.3.4.13
   ATP + Glycine + 5-Phosphoribosylamine => ADP + Phosphate + H+ + GAR  (cytosol)
   Genes: BM43_RS18985

46. ATP:GDP phosphotransferase, EC 2.7.4.6
   ATP + GDP <=> ADP + GTP  (cytosol)
   Genes: BM43_RS34665

47. P1,P4-bis(5'-adenosyl)-tetraphosphate nucleotidebisphosphohydrolase, EC 3.6.1.41
   H2O + AppppA => 2 ADP  (cytosol)
   Genes: BM43_RS27540

48. 1-(5-Phosphoribosyl)-5-amino-4-carboxyimidazole:L-aspartate ligase (ADP-forming), EC 6.3.2.6
   ATP + L-Aspartate + 5'-Phosphoribosyl-4-carboxy-5-aminoimidazole => ADP + Phosphate + H+ + SAICAR  (cytosol)
   Genes: BM43_RS20860

49. ATP:IDP phosphotransferase, EC 2.7.4.6
   ATP + IDP <=> ADP + ITP  (cytosol)
   Genes: BM43_RS34665

50. ADPribose ribophosphohydrolase, EC 3.6.1.-, 3.6.1.13, 3.6.1.21
   H2O + ADPribose => AMP + 2 H+ + ribose-5-phosphate  (cytosol)
   Genes: BM43_RS18675 and BM43_RS10395

51. ATP:deoxyadenosine 5'-phosphotransferase, EC 2.7.1.76
   ATP + Deoxyadenosine <=> ADP + H+ + dAMP  (cytosol)
   Genes: BM43_RS27045

52. ATP:dAMP phosphotransferase, EC 2.7.4.11, 2.7.4.3
   ATP + H+ + dAMP <=> ADP + dADP  (cytosol)
   Genes: BM43_RS20525

53. ATP:dADP phosphotransferase, EC 2.7.4.6
   ATP + dADP <=> ADP + dATP  (cytosol)
   Genes: BM43_RS34665

54. 2'-Deoxyadenosine 5'-diphosphate:oxidized-thioredoxin 2'-oxidoreductase, EC 1.17.4.1
   ADP + trdrd => H2O + dADP + trdox  (cytosol)
   Genes: BM43_RS26335 or BM43_RS26330

55. ATP:sulfate adenylyltransferase, EC 2.7.7.4
   ATP + Sulfate <=> PPi + APS  (cytosol)
   Genes: (BM43_RS30720 and BM43_RS20115) or (BM43_RS30635 and BM43_RS20110 and BM43_RS30725)

56. ATP:adenylylsulfate 3'-phosphotransferase, EC 2.7.1.25
   ATP + APS <=> ADP + 3-phosphoadenylylsulfate + H+  (cytosol)
   Genes: BM43_RS30635 and BM43_RS04830

57. ATP:GTP 3'-diphosphotransferase, EC 2.7.6.5
   ATP + GTP <=> AMP + 2 H+ + Guanosine 5'-triphosphate,3'-diphosphate  (cytosol)
   Genes: BM43_RS31680 or BM43_RS28155

58. ATP diphosphate-lyase (cyclizing; 3',5'-cyclic-AMP-forming), EC 4.6.1.1
   ATP => PPi + H+ + cAMP  (cytosol)
   Genes: (BM43_RS36235 and BM43_RS07445 and BM43_RS25990 and BM43_RS12305 and BM43_RS24015 and BM43_RS09625) or (BM43_RS36235 and BM43_RS07445 and BM43_RS25990 and BM43_RS12305 and BM43_RS24015 and BM43_RS09625)

59. 2',3'-Cyclic AMP 3'-nucleotidohydrolase, EC 3.1.4.16
   H2O + 2',3'-Cyclic AMP => H+ + 3'-AMP  (cytosol)
   Genes: BM43_RS22265

60. 2',3'-Cyclic GMP 3'-nucleotidohydrolase, EC 3.1.4.16
   H2O + 2',3'-Cyclic GMP => H+ + Gp  (cytosol)
   Genes: BM43_RS22265

61. 2'-Deoxyguanosine 5'-diphosphate:oxidized-thioredoxin 2'-oxidoreductase, EC 1.17.4.1
   GDP + trdrd => H2O + dGDP + trdox  (cytosol)
   Genes: BM43_RS26335 or BM43_RS26330

62. Deoxyadenosine aminohydrolase, EC 3.5.4.4
   H2O + H+ + Deoxyadenosine => NH3 + Deoxyinosine  (cytosol)
   Genes: BM43_RS06385 and BM43_RS28235

63. Adenosine aminohydrolase, EC 3.5.4.4
   H2O + H+ + Adenosine => NH3 + Inosine  (cytosol)
   Genes: BM43_RS06385 and BM43_RS28235

Genes: BM43_RS26305, BM43_RS03060, BM43_RS26625, BM43_RS11410, BM43_RS27410, BM43_RS27405, BM43_RS30635, BM43_RS04830, BM43_RS28155, BM43_RS26545, BM43_RS35390, BM43_RS20525, BM43_RS35410, BM43_RS09580, BM43_RS20850, BM43_RS20855, BM43_RS33670, BM43_RS26540, BM43_RS35395, BM43_RS27045, BM43_RS24860, BM43_RS06400, BM43_RS21660, BM43_RS08130, BM43_RS34665, BM43_RS34595, BM43_RS27540, BM43_RS28145, BM43_RS20860, BM43_RS26745, BM43_RS18675, BM43_RS10395, BM43_RS18985, BM43_RS26335, BM43_RS26330, BM43_RS30720, BM43_RS20115, BM43_RS20110, BM43_RS30725, BM43_RS31680, BM43_RS36235, BM43_RS07445, BM43_RS25990, BM43_RS12305, BM43_RS24015, BM43_RS09625, BM43_RS27690, BM43_RS27700, BM43_RS27695, BM43_RS27680, BM43_RS27705, BM43_RS27675, BM43_RS27685, BM43_RS27070, BM43_RS22265, BM43_RS35755, BM43_RS33135, BM43_RS35130, BM43_RS28225, BM43_RS35370, BM43_RS20320, BM43_RS06385, BM43_RS28235

Subsystem: Purine metabolism